One subsystem of GCF_001457615_Pseud (hariszaf/metabolic_toy_model), a genome-scale metabolic model of an organism or community that the file does not name: 9 reactions and 9 genes.
The model file names no subsystems; reactions are grouped by the subsystem or pathway that their identifiers have in BiGG, VMH, KEGG or MetaCyc, so a group may be only a fragment of its pathway.

reaction | equation | compartment | EC | gene rule | PMID
Acetyl CoA C acyltransferase  decanoyl CoA | Acetyl-CoA + Decanoyl CoA <-> 3-Oxododecanoyl-CoA + CoA | cytosol | 2.3.1.16 | NZ_LN831024_1_1507 | -
Acetyl CoA C acyltransferase  dodecanoyl CoA | Acetyl-CoA + Dodecanoyl CoA n C120CoA <-> 3-Oxotetradecanoyl-CoA + CoA | cytosol | - | NZ_LN831024_1_1507 | -
Acyl CoA dehydrogenase  2 methylbutnoyl CoA | 2 2-Methylbutanoyl-CoA + O2 -> 2 Trans-2-Methylbut-2-enoyl-CoA + 2 H2O | cytosol | 1.3.99.2 | NZ_LN831024_1_2407 or NZ_LN831024_1_3429 | -
Acyl CoA dehydrogenase  decanoyl CoA | Decanoyl CoA + NAD+ <-> Trans-Dec-2-enoyl-CoA + H+ + NADH | cytosol | 1.3.99.3 | NZ_LN831024_1_3429 or NZ_LN831024_1_5223 | -
Acyl CoA dehydrogenase  dodecanoyl CoA | Dodecanoyl CoA n C120CoA + NAD+ <-> H+ + NADH + Trans Dodec 2 enoyl CoA | cytosol | - | NZ_LN831024_1_3429 or NZ_LN831024_1_5223 | -
3 hydroxyacyl CoA dehydratase  3 hydroxydodecanoyl CoA | (S)-3-Hydroxydodecanoyl-CoA <-> H2O + Trans Dodec 2 enoyl CoA | cytosol | 4.2.1.17, 4.2.1.74 | NZ_LN831024_1_4360 | -
Acyl-CoA dehydrogenase (hexadecanoyl-CoA) | NAD+ + Palmitoyl-CoA (n-C16:0CoA) <-> H+ + Trans-Hexadec-2-enoyl-CoA + NADH | cytosol | - | NZ_LN831024_1_3429 or NZ_LN831024_1_5223 | -
3 hydroxyacyl CoA dehydratase  3 hydroxybutanoyl CoA | S 3 Hydroxybutyryl CoA <-> Crotonoyl-CoA + H2O | cytosol | 4.2.1.150, 4.2.1.17, 4.2.1.55 | NZ_LN831024_1_4360 | -
B-ketoacyl synthetase (n-C14:0) | Acetyl-CoA + 17 H+ + 6 Malonyl CoA + 12 NADPH -> 6 CO2 + 7 CoA + 5 H2O + 12 NADP+ + Tetradecanoate (n-C14:0) | cytosol | 2.3.1.41 | (NZ_LN831024_1_1631 and NZ_LN831024_1_3223 and NZ_LN831024_1_5427) or (NZ_LN831024_1_3223 and NZ_LN831024_1_4011 and NZ_LN831024_1_5427) | -

Genes: NZ_LN831024_1_1507, NZ_LN831024_1_2407, NZ_LN831024_1_3429, NZ_LN831024_1_5223, NZ_LN831024_1_4360, NZ_LN831024_1_1631, NZ_LN831024_1_3223, NZ_LN831024_1_5427, NZ_LN831024_1_4011

Subsystem: Lipids